Pyruvate metabolism in Bacteroides stercoris ATCC 43183
Subsystem of AGORA2 Bacteroides stercoris ATCC 43183, a genome-scale metabolic model of Bacteroides stercoris ATCC 43183, version 2.01. It holds 11 reactions and 11 genes.

- Acetate + ATP <-> Acetyl phosphate + ADP in the cytosol. acetate kinase (EC 2.7.2.1), encoded by 449673.7.peg.2324.
- Acetyl-CoA + hydrogenphosphate <-> Acetyl phosphate + Coenzyme A in the cytosol. phosphotransacetylase (EC 2.3.1.8), encoded by 449673.7.peg.2323.
- butanol + Nicotinamide adenine dinucleotide <-> Butanal + proton + Nicotinamide adenine dinucleotide - reduced in the cytosol. alcohol dehydrogenase (butanol) (EC 1.1.1.-), encoded by 449673.7.peg.1532.
- 2 Ferricytochrome c + D-lactate -> 2 Ferrocytochrome C + 2 proton + Pyruvate in the cytosol. D-Lactate dehydrogenase irreversible (EC 1.1.2.4, 1.1.2.5), encoded by 449673.7.peg.495.
- D-lactate + Nicotinamide adenine dinucleotide <-> proton + Nicotinamide adenine dinucleotide - reduced + Pyruvate in the cytosol. D-Lactate Dehydrogenase (EC 1.1.1.28), encoded by 449673.7.peg.495.
- Coenzyme A + Pyruvate -> Acetyl-CoA + Formate in the cytosol. pyruvate formate lyase (EC 2.3.1.54), encoded by 449673.7.peg.77 and 449673.7.peg.78.
- Acetyl-CoA + Carbon dioxide + Reduced ferredoxin <-> Coenzyme A + Oxidized ferredoxin + proton + Pyruvate in the cytosol. Pyruvate-flavodoxin oxidoreductase (EC 1.2.7.-) (EC 1.2.7.1), encoded by 449673.7.peg.3047.
- D-lactate + Ubiquinone-8 -> Pyruvate + Ubiquinol-8 in the cytosol. D-lactate dehydrogenase (EC 1.1.2.4), encoded by 449673.7.peg.495.
- L-malate + Nicotinamide adenine dinucleotide phosphate -> Carbon dioxide + Nicotinamide adenine dinucleotide phosphate - reduced + Pyruvate in the cytosol. Malic Enzyme (NADP) (EC 1.1.1.40), encoded by 449673.7.peg.2695.
- Dihydroxyacetone phosphate -> methylglyoxal + hydrogenphosphate in the cytosol. Methylglyoxal Synthase (EC 4.2.3.3), encoded by 449673.7.peg.1351 or 449673.7.peg.2857.
- Reduced glutathione + methylglyoxal -> (R)-S-lactoylglutathionate(1-) in the cytosol. Lactoylglutathione Lyase (EC 4.4.1.5), encoded by 449673.7.peg.499.

Genes: 449673.7.peg.2324, 449673.7.peg.1532, 449673.7.peg.495, 449673.7.peg.499, 449673.7.peg.2695, 449673.7.peg.1351, 449673.7.peg.2857, 449673.7.peg.77, 449673.7.peg.78, 449673.7.peg.3047, 449673.7.peg.2323